putrescine degradation V in an organism or community that the file does not name
Subsystem of Rectum.out.p_ctg.gfa.seq.fa.len.circular.fa.090 (ParkinsonLab/ChickenGIT_modeling), a genome-scale metabolic model of an organism or community that the file does not name. It holds 3 reactions and 2 genes.

1. 3-aminopropanal:NAD+ oxidoreductase (rxn00653_c0), EC 1.2.1.3, 1.1.1.70
   2 H+ + NADH + beta-Alanine <=> H2O + NAD + 3-Aminopropanal  (cytosol)
   Genes: Rectum_out_p_ctg_gfa_seq_fa_len_circular_923390_924805

2. 4-aminobutanal:NAD+ 1-oxidoreductase (rxn01851_c0), EC 1.2.1.3, 1.1.1.70
   H2O + NAD + 4-Aminobutanal => 2 H+ + NADH + GABA  (cytosol)
   Genes: Rectum_out_p_ctg_gfa_seq_fa_len_circular_923390_924805

3. 1-pyrroline dehydrogenase (rxn13788_c0), EC 1.2.1.19, 1.5.1.35
   2 H2O + NAD + 1-Pyrroline => 2 H+ + NADH + GABA  (cytosol)
   Genes: Rectum_out_p_ctg_gfa_seq_fa_len_circular_923390_924817